Glycosphingolipid metabolism in Homo sapiens
Subsystem of blankName (saracardoso/Metabolic_Models), a genome-scale metabolic model of Homo sapiens. It holds 21 reactions and 78 genes.

1. MAR00787, EC 3.2.1.45
   glucosylceramide pool + H2O → ceramide pool + glucose  (lysosome)
   Genes: GBA1 or SAPCD1
   KEGG R01498; MetaNetX MNXR124672

2. MAR00794, EC 3.1.6.2
   dehydroepiandrosterone sulfate + H2O → dehydroepiandrosterone + H+ + sulfate  (cytosol)
   Genes: STS
   KEGG R03404; MetaNetX MNXR104605 Closed in the default model.

3. MAR00797, EC 3.1.4.12
   H2O + SM pool → ceramide pool + H+ + phosphocholine  (lysosome)
   Genes: SMPD3 or SMPD2 or SMPD4 or SMPD1 or ENPP7
   KEGG R02541; MetaNetX MNXR124675 Closed in the default model.

4. MAR00808, EC 3.2.1.52
   globoside + H2O → globotriaosylceramide + N-acetylgalactosamine  (lysosome)
   Genes: HEXB or HEXD or HEXA
   KEGG R05963; MetaNetX MNXR124158

5. MAR00804, EC 3.2.1.52
   globotriaosylceramide + H2O → galactose + LacCer pool  (lysosome)
   Genes: HEXB or HEXD or HEXA
   KEGG R05961; MetaNetX MNXR108717, MNXR124159

6. MAR00832, EC 3.2.1.23
   GM1 + H2O → galactose + GM2  (lysosome)
   Genes: LCT and GLB1L and GLB1 and TMPPE
   KEGG R06010; MetaNetX MNXR124157 Closed in the default model.

7. MAR00835
   GM2 + GM2A → GM2A-GM2  (lysosome)
   Genes: GM2A

8. MAR00836, EC 3.2.1.52
   GM2A-GM2 + H2O → GM2A + GM3 + N-acetylgalactosamine  (lysosome)
   Genes: HEXB or HEXD or HEXA

9. MAR00826, EC 3.2.1.18
   GM3 + H2O → LacCer pool + N-acetylneuraminate  (lysosome)
   Genes: NEU2 or NEU3 or NEU4 or NEU1
   KEGG R05999; MetaNetX MNXR124673

10. MAR00914, EC 3.2.1.46
   H2O + psychosine → galactose + sphingosine  (lysosome)
   Genes: GALC
   Evidence: PMID 8281145
   MetaNetX MNXR103720 Closed in the default model.

11. MAR00919, EC 2.4.1.45
   ceramide pool + UDP-galactose → D-galactosyl-N-acylsphingosine + H+ + UDP  (cytosol)
   Genes: UGT8
   Evidence: PMID 9125199, 423891, 423891, 423891, 9125199, 9125199
   KEGG R01500; MetaNetX MNXR103717 Closed in the default model.

12. MAR00924, EC 2.4.1.-
   D-galactosyl-N-acylsphingosine + UDP-galactose → digalactosylceramide + H+ + UDP  (cytosol)
   Genes: GLT8D1 or B4GALT7 or PIGV or PIGB or POMGNT1 or B4GALT1 or UGGT2 or GALNTL5 or GALNT7 or B4GALT2 or A4GNT or B4GALT6 or PIGZ or GLT8D2 or B4GALT4 or GCNT7 or STT3A or UGGT1 or B4GALNT3 or PIGM or OGT or GBGT1 or B3GNT7 or B4GALT5 or B4GALT3 or B3GALT2 or B3GALNT2 or POGLUT1 or STT3B or B4GALNT2 or MGAT5B or B3GNT2 or B3GALT1 or FUT9 or POFUT3 or QTGAL or B3GNT4 or B3GNT5 or B3GNT8 or B3GNT3 or FUT7 or B4GALNT4 or B3GALT5 or B3GLCT or ALG1L1P or FUT4 or POFUT4 or B3GNT6 or GLT6D1 or MGAT4D or B3GNT9 or ALG1L2
   Evidence: PMID 7930586, 7930586, 7930586
   KEGG R04016; MetaNetX MNXR96196 Closed in the default model.

13. MAR00920, EC 2.4.1.45
   ceramide pool + UDP-galactose → D-galactosyl-N-acylsphingosine + H+ + UDP  (Golgi apparatus)
   Genes: UGT8
   Evidence: PMID 9125199, 423891, 423891, 423891, 9125199, 9125199
   KEGG R01500; MetaNetX MNXR103717 Closed in the default model.

14. MAR00925, EC 2.4.1.-
   D-galactosyl-N-acylsphingosine + UDP-galactose → digalactosylceramide + H+ + UDP  (Golgi apparatus)
   Genes: GLT8D1 or B4GALT7 or PIGV or PIGB or POMGNT1 or B4GALT1 or UGGT2 or GALNTL5 or GALNT7 or B4GALT2 or A4GNT or B4GALT6 or PIGZ or GLT8D2 or B4GALT4 or GCNT7 or STT3A or UGGT1 or B4GALNT3 or PIGM or OGT or GBGT1 or B3GNT7 or B4GALT5 or B4GALT3 or B3GALT2 or B3GALNT2 or POGLUT1 or STT3B or B4GALNT2 or MGAT5B or B3GNT2 or B3GALT1 or FUT9 or POFUT3 or QTGAL or B3GNT4 or B3GNT5 or B3GNT8 or B3GNT3 or FUT7 or B4GALNT4 or B3GALT5 or B3GLCT or ALG1L1P or FUT4 or POFUT4 or B3GNT6 or GLT6D1 or MGAT4D or B3GNT9 or ALG1L2
   Evidence: PMID 7930586, 7930586, 7930586
   KEGG R04016; MetaNetX MNXR96195 Closed in the default model.

15. MAR00921, EC 2.4.1.45
   ceramide pool + UDP-galactose → D-galactosyl-N-acylsphingosine + H+ + UDP  (endoplasmic reticulum)
   Genes: UGT8
   Evidence: PMID 9125199, 423891, 423891, 423891, 9125199, 9125199
   KEGG R01500; MetaNetX MNXR103717 Closed in the default model.

16. MAR00926, EC 2.4.1.-
   glucosylceramide pool + UDP-galactose → H+ + LacCer pool + UDP  (cytosol)
   Genes: GLT8D1 or B4GALT7 or PIGV or PIGB or POMGNT1 or B4GALT1 or UGGT2 or GALNTL5 or GALNT7 or B4GALT2 or A4GNT or B4GALT6 or PIGZ or GLT8D2 or B4GALT4 or GCNT7 or STT3A or UGGT1 or B4GALNT3 or PIGM or OGT or GBGT1 or B3GNT7 or B4GALT5 or B4GALT3 or B3GALT2 or B3GALNT2 or POGLUT1 or STT3B or B4GALNT2 or MGAT5B or B3GNT2 or B3GALT1 or FUT9 or POFUT3 or QTGAL or B3GNT4 or B3GNT5 or B3GNT8 or B3GNT3 or FUT7 or B4GALNT4 or B3GALT5 or B3GLCT or ALG1L1P or FUT4 or POFUT4 or B3GNT6 or GLT6D1 or MGAT4D or B3GNT9 or ALG1L2
   Evidence: PMID 11172001, 11172001, 11172001
   KEGG R03354; MetaNetX MNXR103718 Closed in the default model.

17. N-Acylsphingosine Galactosyltransferase (MAR03248), EC 2.4.1.47
   UDP-galactose + ceramide pool → H+ + UDP + D-galactosyl-N-acylsphingosine  (extracellular)
   Evidence: PMID 423891, 9125199
   MetaNetX MNXR103717 Closed in the default model.

18. N-Acylsphingosine Galactosyltransferase (MAR03249), EC 2.4.1.47
   UDP-galactose + ceramide pool → H+ + UDP + D-galactosyl-N-acylsphingosine  (nucleus)
   Evidence: PMID 423891, 9125199
   MetaNetX MNXR103717 Closed in the default model.

19. MAR00790, EC 3.1.6.8
   H2O + sulfatide → D-galactosyl-N-acylsphingosine + H+ + sulfate  (lysosome)
   Genes: ARSD or ARSA or ARSL
   KEGG R04856; MetaNetX MNXR109169 Closed in the default model.

20. MAR00792, EC 2.8.2.11
   D-galactosyl-N-acylsphingosine + PAPS → H+ + PAP + sulfatide  (lysosome)
   Genes: GAL3ST1
   KEGG R04017; MetaNetX MNXR108594 Closed in the default model.

21. MAR00793, EC 3.2.1.46
   D-galactosyl-N-acylsphingosine + H2O → ceramide pool + glucose  (lysosome)
   Genes: GALC
   MetaNetX MNXR124677 Closed in the default model.

Genes: GBA1, SAPCD1, ARSD, ARSA, ARSL, GAL3ST1, GALC, STS, SMPD3, SMPD2, SMPD4, SMPD1, ENPP7, HEXB, HEXD, HEXA, NEU2, NEU3, NEU4, NEU1, LCT, GLB1L, GLB1, TMPPE, GM2A, UGT8, GLT8D1, B4GALT7, PIGV, PIGB, POMGNT1, B4GALT1, UGGT2, GALNTL5, GALNT7, B4GALT2, A4GNT, B4GALT6, PIGZ, GLT8D2, B4GALT4, GCNT7, STT3A, UGGT1, B4GALNT3, PIGM, OGT, GBGT1, B3GNT7, B4GALT5, B4GALT3, B3GALT2, B3GALNT2, POGLUT1, STT3B, B4GALNT2, MGAT5B, B3GNT2, B3GALT1, FUT9, POFUT3, QTGAL, B3GNT4, B3GNT5, B3GNT8, B3GNT3, FUT7, B4GALNT4, B3GALT5, B3GLCT, ALG1L1P, FUT4, POFUT4, B3GNT6, GLT6D1, MGAT4D, B3GNT9, ALG1L2